AGORA2 Salmonella enterica subsp arizonae serovar 62 z4 z23: Pentose and glucuronate interconversions
Organism: Salmonella enterica subsp arizonae serovar 62 z4 z23
13 reactions and 13 genes.

1. arabinose-5-phosphate isomerase (A5PISO), EC 5.3.1.13
   D-ribulose 5-phosphate(2-) <-> D-Arabinose 5-phosphate  (cytosol)
   Genes: SARI_RS20180
   MetaNetX MNXR300

2. L-arabinose isomerase (ARAI), EC 5.3.1.4
   L-arabinose <-> L-Ribulose  (cytosol)
   Genes: SARI_RS13565
   MetaNetX MNXR5440

3. glucuronate isomerase (D-glucuronate) (GUI1), EC 5.3.1.12
   D-glucuronate <-> D-Fructuronate  (cytosol)
   Genes: SARI_RS21010
   MetaNetX MNXR2849

4. Mannonate oxidoreductase (MANAO), EC 1.1.1.57
   D-Mannonate + Nicotinamide adenine dinucleotide <-> D-Fructuronate + proton + Nicotinamide adenine dinucleotide - reduced  (cytosol)
   Genes: SARI_RS06690 or SARI_RS21015
   MetaNetX MNXR3421

5. glucuronate isomerase (D-galacturonate) (GUI2), EC 5.3.1.12
   D-Galacturonate <-> D-Tagaturonate  (cytosol)
   Genes: SARI_RS21010
   MetaNetX MNXR84894

6. 3-keto-L-gulonate 6-phosphate decarboxylase (KG6PDC), EC 4.1.1.85
   3-keto-L-gulonate-6-phosphate + proton -> Carbon dioxide + L-Xylulose 5-phosphate  (cytosol)
   Genes: SARI_RS15155
   MetaNetX MNXR3177

7. L-ribulose-5-phosphate 3-epimerase (RB5PE), EC 5.1.3.22, 5.-.-.-
   L-Ribulose 5-phosphate <-> L-Xylulose 5-phosphate  (cytosol)
   Genes: 41514.7.3929_38.peg
   MetaNetX MNXR5347

8. Lacaldehyde reductase (R-propane-1,2-diol forming), NADPH (LCARRy), EC 1.1.1.21
   proton + (R)-lactaldehyde + Nicotinamide adenine dinucleotide phosphate - reduced <-> (R)-propane-1,2-diol + Nicotinamide adenine dinucleotide phosphate  (cytosol)
   Genes: SARI_RS03930
   MetaNetX MNXR15079

9. D-mannonate hydrolyase (MNNH), EC 4.2.1.8
   D-Mannonate -> 2-Dehydro-3-deoxy-D-gluconate + Water  (cytosol)
   Genes: SARI_RS21020
   MetaNetX MNXR3617

10. 2-dehydro-3-deoxygluconokinase (DDGLK), EC 2.7.1.178, 2.7.1.45
   2-Dehydro-3-deoxy-D-gluconate + ATP -> 2-Dehydro-3-deoxy-D-gluconate 6-phosphate + ADP + proton  (cytosol)
   Genes: SARI_RS18815

11. L-ribulose-phosphate 4-epimerase (RBP4E), EC 5.1.3.4
   L-Ribulose 5-phosphate <-> D-xylulose 5-phosphate(2-)  (cytosol)
   Genes: SARI_RS13570
   MetaNetX MNXR4588

12. Rhamnulokinase (RMK2), EC 2.7.1.5
   ATP + L-xylulose <-> ADP + proton + L-Xylulose 1-phosphate  (cytosol)
   Genes: SARI_RS16820
   MetaNetX MNXR73818

13. xylose isomerase (XYLI1), EC 5.3.1.5
   aldehydo-D-xylose <-> D-xylulose  (cytosol)
   Genes: SARI_RS18595
   MetaNetX MNXR93714